A KEGG organism pathway
Organism: Vibrio sp. MA40-2
Derived from the reference map by orthology, which does not show that the pathway is active here.
Only part of this genome's gene assignments is listed here.

## Reactions
- Sulfate => Adenylyl sulfate. ATP + Sulfate <=> Diphosphate + Adenylyl sulfate (R00529, EC 2.7.7.4). Catalysed by sulfate adenylyltransferase subunit 2: cysD (ACLKML_02440).
- Sulfite => Hydrogen sulfide. Hydrogen sulfide + 3 NADP+ + 3 H2O <=> Sulfite + 3 NADPH + 3 H+ (R00858, EC 1.8.1.2). Catalysed by sulfite reductase (NADPH) hemoprotein beta-component: cysI (ACLKML_13370).

This pathway is Sulfur cycle - Vibrio sp. MA40-2.
KEGG pathway via01320
Class: Pathway map
